Cardiolipin Biosynthesis CL(i-15:0/21:0/21:0/24:0) (SMP0253177, PW254945)

Organism: Homo sapiens
Category: Metabolite Pathway / Metabolic

Reactions among these elements
1. Dihydroxyacetone phosphate + NADH => Glycerol 3-phosphate + NAD; enzyme: Glycerol-3-phosphate dehydrogenase [NAD(+)], cytoplasmic (GPD1)
2. Isopentadecanoyl-CoA + Glycerol 3-phosphate => Coenzyme A + LysoPA(i-15:0/0:0); enzyme: Glycerol-3-phosphate acyltransferase

Proteins
Glycerol-3-phosphate dehydrogenase [NAD(+)], cytoplasmic (GPD1, P21695); 1-Acyl-sn-glycerol-3-phosphate acyltransferase epsilon (AGPAT5, Q9NUQ2); Phosphatidate cytidylyltransferase 2 (CDS2, O95674); CDP-diacylglycerol--glycerol-3-phosphate 3-phosphatidyltransferase, mitochondrial (PGS1, Q32NB8); Phosphatidylglycerophosphatase and protein-tyrosine phosphatase 1 (PTPMT1, Q8WUK0); Cardiolipin synthase (CRLS1, Q9UJA2); Glycerol-3-phosphate acyltransferase

Genes in the diagram
GPAM

Metabolites
Coenzyme A; Cytidine monophosphate; Cytidine triphosphate; Dihydroxyacetone phosphate; Glycerol 3-phosphate; Heneicosanoyl-CoA; Hydrogen Ion; Isopentadecanoyl-CoA; LysoPA(i-15:0/0:0); NAD; NADH; PG(16:0/16:0); Phosphate; Pyrophosphate; Water

Summary
Cardiolipin (CL) is an important component of the inner mitochondrial membrane where it constitutes about 20% of the total lipid composition. It is essential for the optimal function of numerous enzymes that are involved in mitochondrial energy metabolism (Wikipedia). Cardiolipin biosynthesis occurs mainly in the mitochondria, but there also exists an alternative synthesis route for CDP-diacylglycerol that takes place in the endoplasmic reticulum. This second route may supplement this pathway. All membrane-localized enzymes are coloured dark green in the image. First, dihydroxyacetone phosphate (or glycerone phosphate) from glycolysis is used by the cytosolic enzyme glycerol-3-phosphate dehydrogenase [NAD(+)] to synthesize sn-glycerol 3-phosphate. Second, the mitochondrial outer membrane enzyme glycerol-3-phosphate acyltransferase esterifies an acyl-group to the sn-1 position of sn-glycerol 3-phosphate to form 1-acyl-sn-glycerol 3-phosphate (lysophosphatidic acid or LPA). Third, the enzyme 1-acyl-sn-glycerol-3-phosphate acyltransferase converts LPA into phosphatidic acid (PA or 1,2-diacyl-sn-glycerol 3-phosphate) by esterifying an acyl-group to the sn-2 position of the glycerol backbone. PA is then transferred to the inner mitochondrial membrane to continue cardiolipin synthesis. Fourth, magnesium-dependent phosphatidate cytidylyltransferase catalyzes the conversion of PA into CDP-diacylglycerol. Fifth, CDP-diacylglycerol--glycerol-3-phosphate 3-phosphatidyltransferase synthesizes phosphatidylglycerophosphate (PGP). Sixth, phosphatidylglycerophosphatase and protein-tyrosine phosphatase dephosphorylates PGP to form phosphatidylglycerol (PG). Last, cardiolipin synthase catalyzes the synthesis of cardiolipin by transferring a phosphatidyl group from a second CDP-diacylglycerol to PG. It requires a divalent metal cation cofactor.

References
PMID 16678169, PMID 21173190, PMID 22409430, PMID 18238778, PMID 16460752, PMID 24549054, PMID 7772607, PMID 14702039, PMID 17974005